Lysine degradation in Paraglaciecola psychrophila 170
Subsystem of KBase model GCF_000347635.1, a genome-scale metabolic model of Paraglaciecola psychrophila 170. It holds 3 reactions and 6 genes.
The model file names no subsystems; reactions are grouped by the subsystem or pathway that their identifiers have in BiGG, VMH, KEGG or MetaCyc, so a group may be only a fragment of its pathway.

1. 6-Amino-2-oxohexanoate cyclation
   2-Oxo-6-aminocaproate -> H2O + H+ + delta1-Piperideine-2-carboxylate  (cytosol)
   KEGG R04175

2. L-Lysine 2,3-aminomutase, EC 5.4.3.2
   L-Lysine <-> L-beta-Lysine  (cytosol)
   Genes: C427_RS01970
   KEGG R00461

3. Butanoyl-CoA:(acceptor) 2,3-oxidoreductase, EC 1.3.1.44, 1.3.8.1
   NADH + H+ + Crotonyl-CoA -> NAD + Butyryl-CoA  (cytosol)
   Genes: (C427_RS12470 and C427_RS16695 and C427_RS03375 and C427_RS10315) or C427_RS01095
   KEGG R01171

Genes: C427_RS01970, C427_RS12470, C427_RS16695, C427_RS03375, C427_RS10315, C427_RS01095